# Metabolic pathways - Lysinibacillus sp. RS11 (part 2 of 3)
KEGG pathway lyr01100
Organism: Lysinibacillus sp. RS11 (Prokaryotes > Bacteria > Bacilli > Lysinibacillus)
Genes are placed on KEGG's reference pathway by orthology. The organism may not use every step.
Only part of this genome's gene assignments is listed here.

[Ornithine biosynthesis, glutamate => ornithine (module M00028, partly present)]
Step 1: L-Glutamate <=> N-Acetyl-L-glutamate. Reaction R00259.
Step 2: N-Acetyl-L-glutamate <=> N-Acetyl-L-glutamate 5-phosphate. ATP + N-Acetyl-L-glutamate <=> ADP + N-Acetyl-L-glutamate 5-phosphate (R02649, EC 2.7.2.8). Catalysed by acetylglutamate kinase: argB (AB9L17_19040).
Step 3: N-Acetyl-L-glutamate 5-phosphate <=> N-Acetyl-L-glutamate 5-semialdehyde. N-Acetyl-L-glutamate 5-semialdehyde + Orthophosphate + NADP+ <=> N-Acetyl-L-glutamate 5-phosphate + NADPH + H+ (R03443, EC 1.2.1.38). Catalysed by N-acetyl-gamma-glutamyl-phosphate reductase: argC (AB9L17_19050).
Step 4: N-Acetyl-L-glutamate 5-semialdehyde <=> N-Acetylornithine. N-Acetylornithine + 2-Oxoglutarate <=> N-Acetyl-L-glutamate 5-semialdehyde + L-Glutamate (R02283, EC 2.6.1.11). Catalysed by acetylornithine/N-succinyldiaminopimelate aminotransferase: AB9L17_19035.
Step 5: N-Acetylornithine <=> L-Ornithine. Reaction R00669 or R02282.

[Guanine ribonucleotide biosynthesis, IMP => GDP,GTP (module M00050, partly present)]
Step 1: IMP <=> Xanthosine 5'-phosphate. Reaction R01130.
Step 2: Xanthosine 5'-phosphate <=> GMP. ATP + Xanthosine 5'-phosphate + Ammonia <=> AMP + Diphosphate + GMP (R01230, EC 6.3.5.2). Catalysed by GMP synthase (glutamine-hydrolysing): guaA (AB9L17_22120). Alternatively: ATP + Xanthosine 5'-phosphate + L-Glutamine + H2O <=> AMP + Diphosphate + GMP + L-Glutamate (R01231, EC 6.3.5.2). Catalysed by GMP synthase (glutamine-hydrolysing): guaA.
Step 3: GMP <=> GDP. Reaction R00332.
Step 4: GDP <=> GTP. ATP + GDP <=> ADP + GTP (R00330, EC 2.7.4.6). Catalysed by nucleoside-diphosphate kinase: ndk.

[Pyrimidine ribonucleotide biosynthesis, UMP => UDP/UTP,CDP/CTP (module M00052, partly present)]
Step 1: UMP <=> UDP. ATP + UMP <=> ADP + UDP (R00158, EC 2.7.4.22). Catalysed by uridylate kinase: pyrH (AB9L17_05825).
Step 2: UDP <=> UTP. ATP + UDP <=> ADP + UTP (R00156, EC 2.7.4.6). Catalysed by nucleoside-diphosphate kinase: ndk.
Step 3: UTP <=> CTP. Reaction R00571 or R00573.
Step 4: CTP <=> CDP. ATP + CDP <=> ADP + CTP (R00570, EC 2.7.4.6). Catalysed by nucleoside-diphosphate kinase: ndk.

[C1-unit interconversion, prokaryotes (module M00140, partly present)]
Step 1: Tetrahydrofolate <=> 5,10-Methylenetetrahydrofolate. 5,10-Methylenetetrahydrofolate + Glycine + H2O <=> Tetrahydrofolate + L-Serine (R00945, EC 2.1.2.1). Catalysed by glycine hydroxymethyltransferase: glyA (AB9L17_03140).
Step 2: 5,10-Methylenetetrahydrofolate <=> 5,10-Methenyltetrahydrofolate. 5,10-Methylenetetrahydrofolate + NADP+ <=> 5,10-Methenyltetrahydrofolate + NADPH (R01220, EC 1.5.1.5). Catalysed by methylenetetrahydrofolate dehydrogenase (NADP+) / methenyltetrahydrofolate cyclohydrolase: folD (AB9L17_15240).
Step 3: 5,10-Methenyltetrahydrofolate <=> 10-Formyltetrahydrofolate. 5,10-Methenyltetrahydrofolate + H2O <=> 10-Formyltetrahydrofolate + H+ (R01655, EC 3.5.4.9). Catalysed by methylenetetrahydrofolate dehydrogenase (NADP+) / methenyltetrahydrofolate cyclohydrolase: folD.
Step 4: 10-Formyltetrahydrofolate <=> Tetrahydrofolate. Reaction R00943.

[Histidine degradation, histidine => N-formiminoglutamate => glutamate (module M00045, partly present)]
Step 1: L-Histidine <=> Urocanate. L-Histidine <=> Urocanate + Ammonia (R01168, EC 4.3.1.3). Catalysed by histidine ammonia-lyase: hutH (AB9L17_01165).
Step 2: Urocanate <=> 4-Imidazolone-5-propanoate. 4-Imidazolone-5-propanoate <=> Urocanate + H2O (R02914, EC 4.2.1.49). Catalysed by urocanate hydratase: hutU (AB9L17_01175).
Step 3: 4-Imidazolone-5-propanoate <=> N-Formimino-L-glutamate. 4-Imidazolone-5-propanoate + H2O <=> N-Formimino-L-glutamate (R02288, EC 3.5.2.7). Catalysed by imidazolonepropionase: hutI (AB9L17_01180).
Step 4: N-Formimino-L-glutamate <=> N-Formyl-L-glutamate. Reaction R02286.
Step 5: N-Formyl-L-glutamate <=> L-Glutamate. Reaction R00525.

[Pantothenate biosynthesis, valine/L-aspartate => pantothenate (module M00119, partly present)]
Step 1: L-Valine <=> 3-Methyl-2-oxobutanoic acid. Reaction R01214.
Step 2: 3-Methyl-2-oxobutanoic acid <=> 2-Dehydropantoate. 5,10-Methylenetetrahydrofolate + 3-Methyl-2-oxobutanoic acid + H2O <=> Tetrahydrofolate + 2-Dehydropantoate (R01226, EC 2.1.2.11). Catalysed by 3-methyl-2-oxobutanoate hydroxymethyltransferase: panB (AB9L17_07570).
Step 3: 2-Dehydropantoate <=> (R)-Pantoate. Reaction R02472.
Step 4: New starting compound: L-Aspartate <=> beta-Alanine. L-Aspartate <=> beta-Alanine + CO2 (R00489, EC 4.1.1.11). Catalysed by aspartate 1-decarboxylase: panD (AB9L17_07580).
Step 5: (R)-Pantoate + beta-Alanine <=> Pantothenate. ATP + (R)-Pantoate + beta-Alanine <=> AMP + Diphosphate + Pantothenate (R02473, EC 6.3.2.1). Catalysed by pantoate--beta-alanine ligase: panC (AB9L17_07575).

[Homoprotocatechuate degradation, homoprotocatechuate => 2-oxohept-3-enedioate (module M00533, partly present)]
Step 1: 3,4-Dihydroxyphenylacetate <=> 2-Hydroxy-5-carboxymethylmuconate semialdehyde. Reaction R03303.
Step 2: 2-Hydroxy-5-carboxymethylmuconate semialdehyde <=> 5-Carboxymethyl-2-hydroxymuconate. 2-Hydroxy-5-carboxymethylmuconate semialdehyde + NAD+ + H2O <=> 5-Carboxymethyl-2-hydroxymuconate + NADH + H+ (R04418, EC 1.2.1.60). Catalysed by 5-carboxymethyl-2-hydroxymuconic-semialdehyde dehydrogenase: hpaE (AB9L17_17045).
Step 3: 5-Carboxymethyl-2-hydroxymuconate <=> 5-Carboxy-2-oxohept-3-enedioate. Reaction R04379.
Step 4: 5-Carboxy-2-oxohept-3-enedioate <=> 2-Hydroxyhepta-2,4-dienedioate. 5-Carboxy-2-oxohept-3-enedioate <=> 2-Hydroxyhepta-2,4-dienedioate + CO2 (R04380, EC 4.1.1.68). Catalysed by 5-oxopent-3-ene-1,2,5-tricarboxylate decarboxylase / 2-hydroxyhepta-2,4-diene-1,7-dioate isomerase: AB9L17_17000, AB9L17_17005.
Step 5: 2-Hydroxyhepta-2,4-dienedioate <=> 2-Oxohept-3-enedioate. 2-Oxohept-3-enedioate <=> 2-Hydroxyhepta-2,4-dienedioate (R04134, EC 5.3.3.-). Catalysed by 5-oxopent-3-ene-1,2,5-tricarboxylate decarboxylase / 2-hydroxyhepta-2,4-diene-1,7-dioate isomerase: AB9L17_17000, AB9L17_17005.

[Glycine cleavage system (module M00621, partly present)]
Step 1: Glycine + Lipoylprotein <=> [Protein]-S8-aminomethyldihydrolipoyllysine + CO2. Reaction R03425.
Step 2: [Protein]-S8-aminomethyldihydrolipoyllysine + Tetrahydrofolate <=> Dihydrolipoylprotein + 5,10-Methylenetetrahydrofolate + Ammonia (R04125, EC 2.1.2.10). Catalysed by glycine cleavage system T protein (aminomethyltransferase): gcvT (AB9L17_15910).
Step 3: Dihydrolipoylprotein <=> Lipoylprotein. Dihydrolipoylprotein + NAD+ <=> Lipoylprotein + NADH + H+ (R03815, EC 1.8.1.4). Catalysed by dihydrolipoyl dehydrogenase: lpdA.
Step 4: From the substrate of step 2: Glycine + Tetrahydrofolate <=> Ammonia + 5,10-Methylenetetrahydrofolate. Glycine + Tetrahydrofolate + NAD+ <=> 5,10-Methylenetetrahydrofolate + Ammonia + CO2 + NADH + H+ (R01221, EC 1.4.1.27). Catalysed by dihydrolipoyl dehydrogenase: lpdA; glycine cleavage system T protein (aminomethyltransferase): gcvT; glycine cleavage system H protein: gcvH (AB9L17_20155).

[Proline biosynthesis, glutamate => proline (module M00015, partly present)]
Step 1: L-Glutamate <=> L-Glutamyl 5-phosphate. ATP + L-Glutamate <=> ADP + L-Glutamyl 5-phosphate (R00239, EC 2.7.2.11). Catalysed by glutamate 5-kinase: proB (AB9L17_08540).
Step 2: L-Glutamyl 5-phosphate <=> L-Glutamate 5-semialdehyde. Reaction R03313.
Step 3: L-Glutamate 5-semialdehyde <=> (S)-1-Pyrroline-5-carboxylate. L-Glutamate 5-semialdehyde <=> (S)-1-Pyrroline-5-carboxylate + H2O (R03314). Non-enzymatic.
Step 4: (S)-1-Pyrroline-5-carboxylate <=> L-Proline. L-Proline + NADP+ <=> (S)-1-Pyrroline-5-carboxylate + NADPH + H+ (R01251, EC 1.5.1.2). Catalysed by pyrroline-5-carboxylate reductase: proC (AB9L17_14720), proC (AB9L17_16270).

[Lipoic acid biosynthesis, plants and bacteria, octanoyl-ACP => dihydrolipoyl-E2/H (module M00881, partly present)]
Step 1: Octanoyl-[acp] <=> [Lipoyl-carrier protein E2]-N6-octanoyl-L-lysine. Reaction R12427.
Step 2: [Lipoyl-carrier protein E2]-N6-octanoyl-L-lysine <=> Enzyme N6-(dihydrolipoyl)lysine. [Lipoyl-carrier protein E2]-N6-octanoyl-L-lysine + [Fe-S] cluster scaffold protein carrying a [4Fe-4S]2+ cluster + 2 S-Adenosyl-L-methionine + 2 Reduced [2Fe-2S] ferredoxin + 8 H+ <=> Enzyme N6-(dihydrolipoyl)lysine + [Fe-S] cluster scaffold protein + 2 Hydrogen sulfide + 4 Fe2+ + 2 L-Methionine + 2 5'-Deoxyadenosine + 2 Oxidized [2Fe-2S] ferredoxin (R12423, EC 2.8.1.8). Catalysed by lipoyl synthase: lipA (AB9L17_20030).
Step 3: From the substrate of step 1: Octanoyl-[acp] <=> [Glycine cleavage system H]-N6-octanoyl-L-lysine. Reaction R12428.
Step 4: [Glycine cleavage system H]-N6-octanoyl-L-lysine <=> Dihydrolipoylprotein. [Glycine cleavage system H]-N6-octanoyl-L-lysine + [Fe-S] cluster scaffold protein carrying a [4Fe-4S]2+ cluster + 2 S-Adenosyl-L-methionine + 2 Reduced [2Fe-2S] ferredoxin + 8 H+ <=> Dihydrolipoylprotein + [Fe-S] cluster scaffold protein + 2 Hydrogen sulfide + 4 Fe2+ + 2 L-Methionine + 2 5'-Deoxyadenosine + 2 Oxidized [2Fe-2S] ferredoxin (R12424, EC 2.8.1.8). Catalysed by lipoyl synthase: lipA.

[Guanine ribonucleotide degradation, GMP => Urate (module M00959, partly present)]
Step 1: GMP <=> Guanosine. Reaction R01227.
Step 2: Guanosine <=> Guanine. Guanosine + Orthophosphate <=> Guanine + alpha-D-Ribose 1-phosphate (R02147, EC 2.4.2.1). Catalysed by purine-nucleoside phosphorylase: deoD (AB9L17_11725).
Step 3: Guanine <=> Xanthine. Guanine + H2O <=> Xanthine + Ammonia (R01676, EC 3.5.4.3). Catalysed by guanine deaminase: guaD (AB9L17_06805).
Step 4: Xanthine <=> Urate. Reaction R02103 or R02107.

[Further reactions]
Acetyl-[acyl-carrier protein] + Malonyl-[acyl-carrier protein] <=> Acetoacetyl-[acp]. Acetyl-[acyl-carrier protein] + Malonyl-[acyl-carrier protein] <=> Acetoacetyl-[acp] + CO2 + Acyl-carrier protein (R04355, EC 2.3.1.179). Catalysed by 3-oxoacyl-[acyl-carrier-protein] synthase II: fabF (AB9L17_03935).
Butyryl-[acp] + Malonyl-[acyl-carrier protein] <=> 3-Oxohexanoyl-[acp]. Butyryl-[acp] + Malonyl-[acyl-carrier protein] <=> 3-Oxohexanoyl-[acp] + CO2 + Acyl-carrier protein (R04952, EC 2.3.1.179). Catalysed by 3-oxoacyl-[acyl-carrier-protein] synthase II: fabF.
Hexanoyl-[acp] + Malonyl-[acyl-carrier protein] <=> 3-Oxooctanoyl-[acp]. Hexanoyl-[acp] + Malonyl-[acyl-carrier protein] <=> 3-Oxooctanoyl-[acp] + CO2 + Acyl-carrier protein (R04957, EC 2.3.1.179). Catalysed by 3-oxoacyl-[acyl-carrier-protein] synthase II: fabF.
Octanoyl-[acp] + Malonyl-[acyl-carrier protein] <=> 3-Oxodecanoyl-[acp]. Octanoyl-[acp] + Malonyl-[acyl-carrier protein] <=> 3-Oxodecanoyl-[acp] + CO2 + Acyl-carrier protein (R04960, EC 2.3.1.179). Catalysed by 3-oxoacyl-[acyl-carrier-protein] synthase II: fabF.
Decanoyl-[acp] + Malonyl-[acyl-carrier protein] <=> 3-Oxododecanoyl-[acp]. Decanoyl-[acp] + Malonyl-[acyl-carrier protein] <=> 3-Oxododecanoyl-[acp] + CO2 + Acyl-carrier protein (R04963, EC 2.3.1.179). Catalysed by 3-oxoacyl-[acyl-carrier-protein] synthase II: fabF.
Dodecanoyl-[acyl-carrier protein] + Malonyl-[acyl-carrier protein] <=> 3-Oxotetradecanoyl-[acp]. Dodecanoyl-[acyl-carrier protein] + Malonyl-[acyl-carrier protein] <=> 3-Oxotetradecanoyl-[acp] + CO2 + Acyl-carrier protein (R04726, EC 2.3.1.179). Catalysed by 3-oxoacyl-[acyl-carrier-protein] synthase II: fabF.
Tetradecanoyl-[acp] + Malonyl-[acyl-carrier protein] <=> 3-Oxohexadecanoyl-[acp]. Tetradecanoyl-[acp] + Malonyl-[acyl-carrier protein] <=> 3-Oxohexadecanoyl-[acp] + CO2 + Acyl-carrier protein (R04968, EC 2.3.1.179). Catalysed by 3-oxoacyl-[acyl-carrier-protein] synthase II: fabF.
Palmitoyl-CoA <=> trans-Hexadec-2-enoyl-CoA. Palmitoyl-CoA + FAD <=> trans-Hexadec-2-enoyl-CoA + FADH2 (R01279, EC 1.3.8.8). Catalysed by long-chain-acyl-CoA dehydrogenase: AB9L17_02020.
3-Oxopalmitoyl-CoA <=> Tetradecanoyl-CoA + Acetyl-CoA. Tetradecanoyl-CoA + Acetyl-CoA <=> CoA + 3-Oxopalmitoyl-CoA (R03991, EC 2.3.1.16). Catalysed by acetyl-CoA acyltransferase: AB9L17_20180.
Tetradecanoyl-CoA <=> trans-Tetradec-2-enoyl-CoA. Tetradecanoyl-CoA + FAD <=> trans-Tetradec-2-enoyl-CoA + FADH2 (R03990, EC 1.3.8.8). Catalysed by long-chain-acyl-CoA dehydrogenase: AB9L17_02020.
3-Oxotetradecanoyl-CoA <=> Lauroyl-CoA + Acetyl-CoA. Lauroyl-CoA + Acetyl-CoA <=> CoA + 3-Oxotetradecanoyl-CoA (R03858, EC 2.3.1.16). Catalysed by acetyl-CoA acyltransferase: AB9L17_20180.
Lauroyl-CoA <=> 2-trans-Dodecenoyl-CoA. Lauroyl-CoA + FAD <=> 2-trans-Dodecenoyl-CoA + FADH2 (R03857, EC 1.3.8.8). Catalysed by long-chain-acyl-CoA dehydrogenase: AB9L17_02020.
3-Oxododecanoyl-CoA <=> Decanoyl-CoA + Acetyl-CoA. Decanoyl-CoA + Acetyl-CoA <=> CoA + 3-Oxododecanoyl-CoA (R04742, EC 2.3.1.16). Catalysed by acetyl-CoA acyltransferase: AB9L17_20180.
Decanoyl-CoA <=> trans-Dec-2-enoyl-CoA. Decanoyl-CoA + FAD <=> trans-Dec-2-enoyl-CoA + FADH2 (R04754, EC 1.3.8.8). Catalysed by long-chain-acyl-CoA dehydrogenase: AB9L17_02020.
3-Oxodecanoyl-CoA <=> Octanoyl-CoA + Acetyl-CoA. Octanoyl-CoA + Acetyl-CoA <=> CoA + 3-Oxodecanoyl-CoA (R03778, EC 2.3.1.16). Catalysed by acetyl-CoA acyltransferase: AB9L17_20180.
Octanoyl-CoA <=> trans-Oct-2-enoyl-CoA. Octanoyl-CoA + FAD <=> trans-Oct-2-enoyl-CoA + FADH2 (R03777, EC 1.3.8.8). Catalysed by long-chain-acyl-CoA dehydrogenase: AB9L17_02020.
3-Oxooctanoyl-CoA <=> Hexanoyl-CoA + Acetyl-CoA. Hexanoyl-CoA + Acetyl-CoA <=> CoA + 3-Oxooctanoyl-CoA (R04747, EC 2.3.1.16). Catalysed by acetyl-CoA acyltransferase: AB9L17_20180.
Hexanoyl-CoA <=> trans-Hex-2-enoyl-CoA. Hexanoyl-CoA + FAD <=> trans-Hex-2-enoyl-CoA + FADH2 (R04751, EC 1.3.8.8). Catalysed by long-chain-acyl-CoA dehydrogenase: AB9L17_02020.
3-Oxohexanoyl-CoA <=> Butanoyl-CoA + Acetyl-CoA. Acetyl-CoA + Butanoyl-CoA <=> CoA + 3-Oxohexanoyl-CoA (R01177, EC 2.3.1.16). Catalysed by acetyl-CoA acyltransferase: AB9L17_20180.
Acetoacetyl-CoA <=> Acetyl-CoA. 2 Acetyl-CoA <=> CoA + Acetoacetyl-CoA (R00238, EC 2.3.1.16). Catalysed by acetyl-CoA acyltransferase: AB9L17_20180.
Acetyl-CoA <=> Malonyl-CoA. ATP + Acetyl-CoA + HCO3- <=> ADP + Orthophosphate + Malonyl-CoA (R00742, EC 6.4.1.2). Catalysed by acetyl-CoA carboxylase carboxyl transferase subunit beta: accD (AB9L17_18770); acetyl-CoA carboxylase biotin carboxyl carrier protein: accB (AB9L17_15305).
3-Hydroxypropionyl-CoA <=> Propenoyl-CoA. 3-Hydroxypropionyl-CoA <=> Propenoyl-CoA + H2O (R03045, EC 4.2.1.116). Catalysed by 3-hydroxypropionyl-coenzyme A dehydratase: AB9L17_12210.
3-Oxo-OPC8-CoA <=> OPC6-CoA. OPC6-CoA + Acetyl-CoA <=> CoA + 3-Oxo-OPC8-CoA (R07891, EC 2.3.1.16). Catalysed by acetyl-CoA acyltransferase: AB9L17_20180.
3-Oxo-OPC6-CoA <=> OPC4-CoA. OPC4-CoA + Acetyl-CoA <=> CoA + 3-Oxo-OPC6-CoA (R07895, EC 2.3.1.16). Catalysed by acetyl-CoA acyltransferase: AB9L17_20180.
3-Oxo-OPC4-CoA <=> (+)-7-Isojasmonic acid CoA. (+)-7-Isojasmonic acid CoA + Acetyl-CoA <=> CoA + 3-Oxo-OPC4-CoA (R07899, EC 2.3.1.16). Catalysed by acetyl-CoA acyltransferase: AB9L17_20180.
2-Oxoglutarate <=> L-Glutamate. L-Glutamate + NADP+ + H2O <=> 2-Oxoglutarate + Ammonia + NADPH + H+ (R00248, EC 1.4.1.4). Catalysed by glutamate dehydrogenase (NADP+): gdhA (AB9L17_08160).
7,8-Dihydroneopterin 3'-triphosphate <=> 7,8-Dihydroneopterin. 7,8-Dihydroneopterin 3'-triphosphate + 3 H2O <=> 7,8-Dihydroneopterin + 3 Orthophosphate (R04620, EC 3.1.3.1). Catalysed by alkaline phosphatase: AB9L17_20625.
7,8-Dihydroneopterin <=> 6-(Hydroxymethyl)-7,8-dihydropterin. 7,8-Dihydroneopterin <=> Glycolaldehyde + 6-(Hydroxymethyl)-7,8-dihydropterin (R03504, EC 4.1.2.25). Catalysed by 7,8-dihydroneopterin aldolase/epimerase/oxygenase: folB (AB9L17_00585).
6-(Hydroxymethyl)-7,8-dihydropterin <=> 6-Hydroxymethyl-7,8-dihydropterin diphosphate. ATP + 6-(Hydroxymethyl)-7,8-dihydropterin <=> AMP + 6-Hydroxymethyl-7,8-dihydropterin diphosphate (R03503, EC 2.7.6.3). Catalysed by 2-amino-4-hydroxy-6-hydroxymethyldihydropteridine diphosphokinase: folK (AB9L17_00590).
6-(Hydroxymethyl)-7,8-dihydropterin <=> Dihydropteroate. 6-(Hydroxymethyl)-7,8-dihydropterin + 4-Aminobenzoate <=> Dihydropteroate + H2O (R03066, EC 2.5.1.15). Catalysed by dihydropteroate synthase: folP (AB9L17_00580).
6-Hydroxymethyl-7,8-dihydropterin diphosphate <=> Dihydropteroate. 6-Hydroxymethyl-7,8-dihydropterin diphosphate + 4-Aminobenzoate <=> Diphosphate + Dihydropteroate (R03067, EC 2.5.1.15). Catalysed by dihydropteroate synthase: folP.
L-Methionine <=> S-Adenosyl-L-methionine. Orthophosphate + Diphosphate + S-Adenosyl-L-methionine <=> ATP + L-Methionine + H2O (R00177, EC 2.5.1.6). Catalysed by S-adenosylmethionine synthetase: metK (AB9L17_19295).
Cobalt-sirohydrochlorin <=> Cobalt-factor III. Cobalt-sirohydrochlorin + S-Adenosyl-L-methionine <=> Cobalt-factor III + S-Adenosyl-L-homocysteine (R05808, EC 2.1.1.151). Catalysed by precorrin-2/cobalt-factor-2 C20-methyltransferase: cobI.
Cobalt-precorrin 4 <=> Cobalt-precorrin 5A. Cobalt-precorrin 4 + S-Adenosyl-L-methionine <=> Cobalt-precorrin 5A + S-Adenosyl-L-homocysteine (R05810, EC 2.1.1.271). Catalysed by precorrin-4/cobalt-precorrin-4 C11-methyltransferase: cobM.
Cobalt-precorrin 6 <=> Cobalt-dihydro-precorrin 6. Cobalt-precorrin 6 + NADH + H+ <=> Cobalt-dihydro-precorrin 6 + NAD+ (R05812, EC 1.3.1.106). Catalysed by precorrin-6A/cobalt-precorrin-6A reductase: cobK.
Cobalt-dihydro-precorrin 6 <=> Cobalt-precorrin 7. Cobalt-dihydro-precorrin 6 + S-Adenosyl-L-methionine <=> Cobalt-precorrin 7 + S-Adenosyl-L-homocysteine + CO2 (R07774, EC 2.1.1.196). Catalysed by precorrin-6B C5,15-methyltransferase / cobalt-precorrin-6B C5,C15-methyltransferase: cbiE.
Cobalt-precorrin 7 <=> Cobalt-precorrin 8. Cobalt-precorrin 7 + S-Adenosyl-L-methionine <=> Cobalt-precorrin 8 + S-Adenosyl-L-homocysteine (R07775, EC 2.1.1.289). Catalysed by precorrin-6B C5,15-methyltransferase / cobalt-precorrin-6B C5,C15-methyltransferase: cbiE.
Cobalt-precorrin 8 <=> Cobyrinate (R05814, EC 5.4.99.60). Catalysed by precorrin-8X/cobalt-precorrin-8 methylmutase: AB9L17_14885.
Cobyrinate <=> Cob(II)yrinate a,c diamide. Cobyrinate + 2 L-Glutamine + 2 ATP + 2 H2O <=> Cob(II)yrinate a,c diamide + 2 L-Glutamate + 2 ADP + 2 Orthophosphate (R05815, EC 6.3.5.11). Catalysed by cobyrinic acid a,c-diamide synthase: AB9L17_14855.
Pyruvate <=> (S)-2-Acetolactate. (S)-2-Acetolactate + CO2 <=> 2 Pyruvate (R00226, EC 2.2.1.6). Catalysed by acetolactate synthase I/III small subunit: ilvN (AB9L17_14525).
(S)-2-Acetolactate <=> 3-Hydroxy-3-methyl-2-oxobutanoic acid (R05071, EC 1.1.1.86). Catalysed by ketol-acid reductoisomerase: ilvC (AB9L17_14520).
3-Hydroxy-3-methyl-2-oxobutanoic acid => (R)-2,3-Dihydroxy-3-methylbutanoate. (R)-2,3-Dihydroxy-3-methylbutanoate + NADP+ <=> 3-Hydroxy-3-methyl-2-oxobutanoic acid + NADPH + H+ (R04440, EC 1.1.1.86). Catalysed by ketol-acid reductoisomerase: ilvC.
(S)-2-Acetolactate => (R)-2,3-Dihydroxy-3-methylbutanoate. (R)-2,3-Dihydroxy-3-methylbutanoate + NADP+ <=> (S)-2-Acetolactate + NADPH + H+ (R04439, EC 1.1.1.86). Catalysed by ketol-acid reductoisomerase: ilvC.
2-Oxobutanoate <=> (S)-2-Aceto-2-hydroxybutanoate. Pyruvate + 2-Oxobutanoate <=> (S)-2-Aceto-2-hydroxybutanoate + CO2 (R08648, EC 2.2.1.6). Catalysed by acetolactate synthase I/III small subunit: ilvN.
(S)-2-Aceto-2-hydroxybutanoate <=> (R)-3-Hydroxy-3-methyl-2-oxopentanoate (R05069, EC 1.1.1.86). Catalysed by ketol-acid reductoisomerase: ilvC.
(R)-3-Hydroxy-3-methyl-2-oxopentanoate => (R)-2,3-Dihydroxy-3-methylpentanoate. (R)-2,3-Dihydroxy-3-methylpentanoate + NADP+ <=> (R)-3-Hydroxy-3-methyl-2-oxopentanoate + NADPH + H+ (R05068, EC 1.1.1.86). Catalysed by ketol-acid reductoisomerase: ilvC.
Isochorismate <=> 2-Succinyl-5-enolpyruvyl-6-hydroxy-3-cyclohexene-1-carboxylate. Isochorismate + 2-Oxoglutarate <=> 2-Succinyl-5-enolpyruvyl-6-hydroxy-3-cyclohexene-1-carboxylate + CO2 (R08165, EC 2.2.1.9). Catalysed by 2-succinyl-5-enolpyruvyl-6-hydroxy-3-cyclohexene-1-carboxylate synthase: menD (AB9L17_19390).
(1R,6R)-6-Hydroxy-2-succinylcyclohexa-2,4-diene-1-carboxylate <=> 2-Succinylbenzoate. 2-Succinylbenzoate + H2O <=> (1R,6R)-6-Hydroxy-2-succinylcyclohexa-2,4-diene-1-carboxylate (R04031, EC 4.2.1.113). Catalysed by o-succinylbenzoate synthase: menC (AB9L17_23005).
2-Succinylbenzoyl-CoA <=> 1,4-Dihydroxy-2-naphthoyl-CoA. 2-Succinylbenzoyl-CoA <=> 1,4-Dihydroxy-2-naphthoyl-CoA + H2O (R07263, EC 4.1.3.36). Catalysed by naphthoate synthase: menB (AB9L17_19380).
(S)-2,3,4,5-Tetrahydropyridine-2-carboxylate <=> L-2-Aminoadipate 6-semialdehyde. (S)-2,3,4,5-Tetrahydropyridine-2-carboxylate + H2O <=> L-2-Aminoadipate 6-semialdehyde (R02317, EC 1.4.1.18). Catalysed by lysine 6-dehydrogenase: AB9L17_02055.
alpha-D-Glucose 6-phosphate <=> beta-D-Glucose 6-phosphate (R02739, EC 5.3.1.9). Catalysed by glucose-6-phosphate isomerase: AB9L17_03385.
L-Glutamate <=> L-Glutamyl-tRNA(Glu). tRNA(Glu) + L-Glutamate + ATP <=> L-Glutamyl-tRNA(Glu) + Diphosphate + AMP (R05578, EC 6.1.1.24). Catalysed by nondiscriminating glutamyl-tRNA synthetase: gltX (AB9L17_24460).
Uroporphyrinogen III <=> Coproporphyrinogen III. Uroporphyrinogen III <=> Coproporphyrinogen III + 4 CO2 (R03197, EC 4.1.1.37). Catalysed by uroporphyrinogen decarboxylase: hemE (AB9L17_20990).
Malonyl-[acp] methyl ester <=> 3-Ketoglutaryl-[acp] methyl ester. Malonyl-[acp] methyl ester + Malonyl-[acyl-carrier protein] <=> 3-Ketoglutaryl-[acp] methyl ester + CO2 + Acyl-carrier protein (R10115, EC 2.3.1.179). Catalysed by 3-oxoacyl-[acyl-carrier-protein] synthase II: fabF.
Glutaryl-[acp] methyl ester <=> 3-Ketopimeloyl-[acp] methyl ester. Glutaryl-[acp] methyl ester + Malonyl-[acyl-carrier protein] <=> 3-Ketopimeloyl-[acp] methyl ester + CO2 + Acyl-carrier protein (R10119, EC 2.3.1.179). Catalysed by 3-oxoacyl-[acyl-carrier-protein] synthase II: fabF.
GTP <=> 2,5-Diamino-6-(5-phospho-D-ribosylamino)pyrimidin-4(3H)-one. GTP + 4 H2O <=> Formate + 2,5-Diamino-6-(5-phospho-D-ribosylamino)pyrimidin-4(3H)-one + 2 Orthophosphate (R00425, EC 3.5.4.25). Catalysed by GTP cyclohydrolase II: AB9L17_06710.
2,5-Diamino-6-(5-phospho-D-ribosylamino)pyrimidin-4(3H)-one <=> 5-Amino-6-(5'-phosphoribosylamino)uracil. 2,5-Diamino-6-(5-phospho-D-ribosylamino)pyrimidin-4(3H)-one + H2O <=> 5-Amino-6-(5'-phosphoribosylamino)uracil + Ammonia (R03459, EC 3.5.4.26). Catalysed by diaminohydroxyphosphoribosylaminopyrimidine deaminase / 5-amino-6-(5-phosphoribosylamino)uracil reductase: ribD (AB9L17_06715).
5-Amino-6-(5'-phosphoribosylamino)uracil <=> 5-Amino-6-(5'-phospho-D-ribitylamino)uracil. 5-Amino-6-(5'-phospho-D-ribitylamino)uracil + NADP+ <=> 5-Amino-6-(5'-phosphoribosylamino)uracil + NADPH + H+ (R03458, EC 1.1.1.193). Catalysed by diaminohydroxyphosphoribosylaminopyrimidine deaminase / 5-amino-6-(5-phosphoribosylamino)uracil reductase: ribD.
5-Amino-6-(1-D-ribitylamino)uracil + L-3,4-Dihydroxybutan-2-one 4-phosphate <=> 6,7-Dimethyl-8-(D-ribityl)lumazine. 5-Amino-6-(1-D-ribitylamino)uracil + L-3,4-Dihydroxybutan-2-one 4-phosphate <=> 6,7-Dimethyl-8-(D-ribityl)lumazine + 2 H2O + Orthophosphate (R04457, EC 2.5.1.78). Catalysed by 6,7-dimethyl-8-ribityllumazine synthase: ribE (AB9L17_07715).
6,7-Dimethyl-8-(D-ribityl)lumazine <=> Riboflavin. 2 6,7-Dimethyl-8-(D-ribityl)lumazine <=> Riboflavin + 5-Amino-6-(1-D-ribitylamino)uracil (R00066, EC 2.5.1.9). Catalysed by riboflavin synthase: ribE (AB9L17_07705).
Adenylyl-[sulfur-carrier protein] <=> Thiocarboxy-[sulfur-carrier protein]. [Enzyme]-S-sulfanylcysteine + Adenylyl-[sulfur-carrier protein] + Reduced acceptor <=> AMP + Thiocarboxy-[sulfur-carrier protein] + [Enzyme]-cysteine + Acceptor (R07461, EC 2.8.1.4). Catalysed by tRNA uracil 4-sulfurtransferase: thiI (AB9L17_18870).
Aminoimidazole ribotide <=> 4-Amino-2-methyl-5-(phosphooxymethyl)pyrimidine. Aminoimidazole ribotide + S-Adenosyl-L-methionine <=> 4-Amino-2-methyl-5-(phosphooxymethyl)pyrimidine + 5'-Deoxyadenosine + L-Methionine + Formate + CO (R03472, EC 4.1.99.17). Catalysed by phosphomethylpyrimidine synthase: thiC (AB9L17_01150).
(2S,4S)-4-Hydroxy-2,3,4,5-tetrahydrodipicolinate <=> 2,3,4,5-Tetrahydrodipicolinate. 2,3,4,5-Tetrahydrodipicolinate + NAD+ + H2O <=> (2S,4S)-4-Hydroxy-2,3,4,5-tetrahydrodipicolinate + NADH + H+ (R04198, EC 1.17.1.8). Catalysed by 4-hydroxy-tetrahydrodipicolinate reductase: dapB (AB9L17_07510).
(2S,4S)-4-Hydroxy-2,3,4,5-tetrahydrodipicolinate <=> 2,3,4,5-Tetrahydrodipicolinate. 2,3,4,5-Tetrahydrodipicolinate + NADP+ + H2O <=> (2S,4S)-4-Hydroxy-2,3,4,5-tetrahydrodipicolinate + NADPH + H+ (R04199, EC 1.17.1.8). Catalysed by 4-hydroxy-tetrahydrodipicolinate reductase: dapB.
N-Succinyl-2-L-amino-6-oxoheptanedioate <=> N-Succinyl-LL-2,6-diaminoheptanedioate. N-Succinyl-LL-2,6-diaminoheptanedioate + 2-Oxoglutarate <=> N-Succinyl-2-L-amino-6-oxoheptanedioate + L-Glutamate (R04475, EC 2.6.1.17). Catalysed by acetylornithine/N-succinyldiaminopimelate aminotransferase: AB9L17_19035.
L-Homoserine <=> O-Phospho-L-homoserine. ATP + L-Homoserine <=> ADP + O-Phospho-L-homoserine (R01771, EC 2.7.1.39). Catalysed by homoserine kinase: thrB (AB9L17_22920).
L-Cystathionine <=> L-Homocysteine. L-Cystathionine + H2O <=> L-Homocysteine + Ammonia + Pyruvate (R01286, EC 4.4.1.13). Catalysed by cysteine-S-conjugate beta-lyase: metC (AB9L17_14585); cysteine-S-conjugate beta-lyase: AB9L17_19745.
Adenosine-GDP-cobinamide + alpha-Ribazole <=> Cobamide coenzyme. Cobamide coenzyme + GMP <=> Adenosine-GDP-cobinamide + alpha-Ribazole (R05223, EC 2.7.8.26). Catalysed by adenosylcobinamide-GDP ribazoletransferase: cobS (AB9L17_10340).
Phenylacetyl-CoA <=> 2-(1,2-Epoxy-1,2-dihydrophenyl)acetyl-CoA. Phenylacetyl-CoA + Oxygen + NADPH + H+ <=> 2-(1,2-Epoxy-1,2-dihydrophenyl)acetyl-CoA + H2O + NADP+ (R09838, EC 1.14.13.149). Catalysed by ring-1,2-phenylacetyl-CoA epoxidase subunit PaaA: paaA (AB9L17_10885); ring-1,2-phenylacetyl-CoA epoxidase subunit PaaB: paaB (AB9L17_10890); ring-1,2-phenylacetyl-CoA epoxidase subunit PaaC: paaC (AB9L17_10895); ring-1,2-phenylacetyl-CoA epoxidase subunit PaaD: paaD (AB9L17_10900).
3-Oxoadipyl-CoA <=> Succinyl-CoA. Succinyl-CoA + Acetyl-CoA <=> CoA + 3-Oxoadipyl-CoA (R00829, EC 2.3.1.16). Catalysed by acetyl-CoA acyltransferase: AB9L17_20180.
Deamino-NAD+ <=> NAD+. ATP + Deamino-NAD+ + Ammonia <=> AMP + Diphosphate + NAD+ (R00189, EC 6.3.1.5). Catalysed by NAD+ synthase: nadE (AB9L17_22175).
1-Deoxy-D-xylulose 5-phosphate <=> 2-C-Methyl-D-erythritol 4-phosphate. 2-C-Methyl-D-erythritol 4-phosphate + NADP+ <=> 1-Deoxy-D-xylulose 5-phosphate + NADPH + H+ (R05688, EC 1.1.1.267). Catalysed by 1-deoxy-D-xylulose-5-phosphate reductoisomerase: dxr (AB9L17_05845).
2-C-Methyl-D-erythritol 2,4-cyclodiphosphate <=> 1-Hydroxy-2-methyl-2-butenyl 4-diphosphate. 2-C-Methyl-D-erythritol 2,4-cyclodiphosphate + 2 Reduced ferredoxin <=> 1-Hydroxy-2-methyl-2-butenyl 4-diphosphate + H2O + 2 Oxidized ferredoxin (R08689, EC 1.17.7.1). Catalysed by (E)-4-hydroxy-3-methylbut-2-enyl-diphosphate synthase: ispG (AB9L17_16190).
2-C-Methyl-D-erythritol 2,4-cyclodiphosphate <=> 1-Hydroxy-2-methyl-2-butenyl 4-diphosphate. 1-Hydroxy-2-methyl-2-butenyl 4-diphosphate + H2O + Oxidized flavodoxin <=> 2-C-Methyl-D-erythritol 2,4-cyclodiphosphate + Reduced flavodoxin (R10859, EC 1.17.7.3). Catalysed by (E)-4-hydroxy-3-methylbut-2-enyl-diphosphate synthase: ispG.
Oxaloacetate <=> L-Aspartate. L-Aspartate + 2-Oxoglutarate <=> Oxaloacetate + L-Glutamate (R00355, EC 2.6.1.1). Catalysed by aspartate aminotransferase: AB9L17_07870.
Anthraniloyl-CoA <=> 2-Methylquinolin-4-ol. Anthraniloyl-CoA + 2 Malonyl-CoA <=> 2-Methylquinolin-4-ol + 3 CO2 + 3 CoA (R12049, EC 2.3.1.-). Catalysed by acyl carrier protein: acpP (AB9L17_05510).
Indoleglycerol phosphate <=> Indole. Indoleglycerol phosphate <=> Indole + D-Glyceraldehyde 3-phosphate (R02340, EC 4.2.1.20). Catalysed by tryptophan synthase alpha chain: trpA.
Pantetheine 4'-phosphate <=> Dephospho-CoA. ATP + Pantetheine 4'-phosphate <=> Diphosphate + Dephospho-CoA (R03035, EC 2.7.7.3). Catalysed by pantetheine-phosphate adenylyltransferase: coaD (AB9L17_04970).
2-Dehydro-3-deoxy-D-arabino-heptonate 7-phosphate <=> 3-Dehydroquinate. 2-Dehydro-3-deoxy-D-arabino-heptonate 7-phosphate <=> 3-Dehydroquinate + Orthophosphate (R03083, EC 4.2.3.4). Catalysed by 3-dehydroquinate synthase: aroB (AB9L17_07430).
3-Dehydroquinate <=> 3-Dehydroshikimate. 3-Dehydroquinate <=> 3-Dehydroshikimate + H2O (R03084, EC 4.2.1.10). Catalysed by 3-dehydroquinate dehydratase II: aroQ (AB9L17_15350).
